Model Exported from COBRA Toolbox (emilpaulitz/PCM): MetaCyc:5-aminoimidazole ribonucleotide biosynthesis I
Organism: Arabidopsis thaliana
4 reactions and 4 genes.

1. PRAM_GAR lygase, EC 6.3.4.13
   Adenosine 5-triphosphate + Glycine + 5-phospho-beta-D-ribosylaminium → Adenosine 5-diphosphate + Orthophosphate + H+, proton + 5-phosphoribosylglycineamide  (chloroplast)
   Genes: LOC102587923

2. 5-phosphoribosylamine:diphosphate phospho-alpha-D-ribosyltransferase (glutamate-amidating), EC 2.4.2.14
   Diphosphate, Pyrophosphate + Glutamate + 5-phospho-beta-D-ribosylaminium ⇌ H2O, water + Glutamine + 5-Phosphoribosyl 1-pyrophosphate  (chloroplast)
   Genes: LOC102598888 or lcl_NW_006239226.1_prot_XP_006359610.1_27033

3. FGAM_L-glutamate amido-ligase, EC 6.3.5.3
   H2O, water + Adenosine 5-triphosphate + Glutamine + 5-phosphoribosyl-formylglycinamide → Adenosine 5-diphosphate + Orthophosphate + Glutamate + H+, proton + 5-phosphoribosyl-N-formyl glycineamidine  (chloroplast)

4. 2-Formamido-5-phospo-ribosyl acetamide cyclo-ligase, EC 6.3.3.1
   Adenosine 5-triphosphate + 5-phosphoribosyl-N-formyl glycineamidine → Adenosine 5-diphosphate + Orthophosphate + H+, proton + 5-Aminoimidazole ribonucleotide  (chloroplast)
   Genes: lcl_NW_006239473.1_prot_NP_001274931.1_34271

Genes: LOC102598888, lcl_NW_006239226.1_prot_XP_006359610.1_27033, lcl_NW_006239473.1_prot_NP_001274931.1_34271, LOC102587923